MetaCyc:cyanide detoxification I in an organism or community that the file does not name
Subsystem of Model Exported from COBRA Toolbox (emilpaulitz/PCM), a genome-scale metabolic model of an organism or community that the file does not name. It holds 3 reactions.

1. L-asparagine hydro-lyase (3-cyanoalanine-forming) (R01267)
   H2O, water + 3-Cyano-L-alanine → L-Asparagine  (chloroplast)
   Note: Evidence and GPR from Uniprot or BRENDA

2. L-cysteine hydrogen-sulfide-lyase (adding HCN) (R03524)
   Cysteine + Hydrogen cyanide → H+, proton + 3-Cyano-L-alanine + Hydrosulfide  (chloroplast)
   Note: Evidence and GPR from Uniprot or BRENDA

3. L-cysteine hydrogen-sulfide-lyase (adding HCN) (reversible) (R03524_REV)
   H+, proton + 3-Cyano-L-alanine + Hydrosulfide → Cysteine + Hydrogen cyanide  (chloroplast)
   Note: Evidence and GPR from Uniprot or BRENDA